Generated from BioCyc Pathway/Genome Database (SystemsBioinformatics/pub-data): flavin biosynthesis I (bacteria and plants)
Organism: Pseudomonas putida KT2440
8 reactions and 9 genes.

reaction | equation | compartment | EC | gene rule | PMID
ATP:FMN adenylyltransferase | FMN + ATP + H+ -> FAD + diphosphate | CCO-CYTOSOL | 2.7.7.2 | PP_0602 | -
GTP 7,8-8,9-dihydrolase (pyrophosphate-forming) | GTP + 3 H2O -> 2,5-diamino-6-(5-phospho-D-ribosylamino)pyrimidin-4(3H)-one + formate + diphosphate + 2 H+ | CCO-CYTOSOL | 3.5.4.25 | (PP_0516) or (PP_0522) or (PP_3813) | -
2,5-Diamino-6-hydroxy-4-(5-phosphoribosylamino)-pyrimidine | 2,5-diamino-6-(5-phospho-D-ribosylamino)pyrimidin-4(3H)-one + H2O + H+ -> 5-amino-6-(5-phospho-D-ribosylamino)uracil + ammonium | CCO-CYTOSOL | 3.5.4.26 | PP_0514 | -
5-amino-6-(5-phosphoribitylamino)uracil:NADP+ 1'-oxidoreductase | 5-amino-6-(5-phospho-D-ribosylamino)uracil + NADPH + H+ -> 5-amino-6-(5-phospho-D-ribitylamino)uracil + NADP+ | CCO-CYTOSOL | 1.1.1.193 | PP_0514 | -
pyrimidine phosphatase | 5-amino-6-(5-phospho-D-ribitylamino)uracil + H2O -> 5-amino-6-(D-ribitylamino)uracil + phosphate | CCO-CYTOSOL | 3.1.3.104 | - | -
6,7-Dimethyl-8-(1-D-ribityl)lumazine:6,7-dimethyl-8-(1-D-ribityl) | 5-amino-6-(D-ribitylamino)uracil + 1-deoxy-L-glycero-tetrulose 4-phosphate -> 6,7-dimethyl-8-(1-D-ribityl)lumazine + phosphate + 2 H2O + H+ | CCO-CYTOSOL | 2.5.1.78 | PP_0517 | -
6,7-Dimethyl-8-(1-D-ribityl)lumazine:6,7-dimethyl-8-(1-D-ribityl) | 2 6,7-dimethyl-8-(1-D-ribityl)lumazine + H+ -> 5-amino-6-(D-ribitylamino)uracil + riboflavin | CCO-CYTOSOL | 2.5.1.9 | (PP_0515) or (PP_2916) | -
3,4-Dihydroxy-2-butanone 4-phosphate synthase | D-ribulose 5-phosphate -> 1-deoxy-L-glycero-tetrulose 4-phosphate + formate + H+ | CCO-CYTOSOL | 4.1.99.12 | (PP_0516) or (PP_0530) or (PP_3813) | -

Genes: PP_0602, PP_0517, PP_0514, PP_0516, PP_0522, PP_3813, PP_0530, PP_0515, PP_2916